One subsystem of 102611.3 (emmamglass/PATHGENN), a genome-scale metabolic model of Helicobacter pylori J166: 4 reactions and 4 genes.
The model file names no subsystems; reactions are grouped by the subsystem or pathway that their identifiers have in BiGG, VMH, KEGG or MetaCyc, so a group may be only a fragment of its pathway.
The model names genes by KEGG entries, such as kol:Kole_0583. These are probably homologs, not this organism's own genes.

1. Benzoyl phosphate phosphohydrolase, EC 3.6.1.7
   Benzoyl phosphate + H2O → Benzoate + Phosphate + H+  (cytosol)
   Genes: kol:Kole_0583

2. Acylamide aminohydrolase, EC 3.5.1.4
   Benzamide + H2O → NH3 + Benzoate  (cytosol)
   Genes: hpl:HPB8_1268

3. 4-Hydroxybenzoate Carboxy-Lyase (Phenol-Forming), EC 4.1.1.61
   4-Hydroxybenzoate + H+ → Phenol + CO2  (cytosol)
   Genes: hpe:HPELS_07605

4. vanillin:NAD oxidoreductase, EC 1.2.1.67
   Vanillin + H2O + NAD ⇌ Vanillate + NADH + 2 H+  (cytosol)
   Genes: phr:C6569_00880

Genes: kol:Kole_0583, hpl:HPB8_1268, hpe:HPELS_07605, phr:C6569_00880

Subsystem: Aminobenzoate degradation